# Integrated stress response (ISR) signaling pathway - Brevibacillus sp. WF146
KEGG pathway brew04156
Organism: Brevibacillus sp. WF146 (Prokaryotes > Bacteria > Bacilli > Brevibacillus)
Derived from the reference map by orthology, which does not show that the pathway is active here.
Only part of this genome's gene assignments is listed here.
Class: Cellular Processes > Cell growth and death

Genes
groL (A6764_21170): chaperonin GroEL [K04077; EC 5.6.1.7]
